One subsystem of The Consensus Genome-Scale Metabolic Model of Yeast (vttresearch/Comp2GPR), a genome-scale metabolic model of Saccharomyces cerevisiae S288C: 131 reactions and 104 genes (part 6 of 10).

70. indole-3-acetaldehyde transport
   indol-3-ylacetaldehyde [cytoplasm] ⇌ indol-3-ylacetaldehyde [mitochondrion]
   Genes: (COX9 [YDL067C] and COX3 [Q0275] and COX12 [YLR038C] and COX13 [YGL191W] and COX2 [Q0250] and COX1 [Q0045] and COX4 [YGL187C]) or (QCR10 [YHR001W-A] and COX3 [Q0275] and COX2 [Q0250]) or (COX3 [Q0275] and COX12 [YLR038C] and COX2 [Q0250] and COX6 [YHR051W] and COX1 [Q0045]) or (COX9 [YDL067C] and COX3 [Q0275] and COX12 [YLR038C] and COX2 [Q0250] and COX8 [YLR395C]) or (COX9 [YDL067C] and COX3 [Q0275] and COX12 [YLR038C] and COX2 [Q0250] and COX7 [YMR256C]) or (COX5A [YNL052W] and COX9 [YDL067C] and COX3 [Q0275] and COX12 [YLR038C] and COX2 [Q0250]) or (DHH1 [YDL160C] and COX3 [Q0275]) or (SSL2 [YIL143C] and RAD3 [YER171W] and COX3 [Q0275] and COX7 [YMR256C]) or (MCM6 [YGL201C] and COX7 [YMR256C] and MCM2 [YBL023C]) or (MCM7 [YBR202W] and COX7 [YMR256C] and MCM2 [YBL023C]) or (DHR2 [YKL078W] and FAL1 [YDR021W]) or (RVB1 [YDR190C] and RVB2 [YPL235W] and SWR1 [YDR334W]) or (INO80 [YGL150C] and RVB1 [YDR190C]) or (COX7 [YMR256C] and MCM3 [YEL032W] and MCM2 [YBL023C]) or (SSL2 [YIL143C] and QCR10 [YHR001W-A] and RAD3 [YER171W]) or (DBP5 [YOR046C] and RAD3 [YER171W]) or (BRR2 [YER172C] and PRP28 [YDR243C]) or (COX6 [YHR051W] and COX9 [YDL067C] and COX12 [YLR038C]) or (COX1 [Q0045] and ATP2 [YJR121W]) or (LHS1 [YKL073W] and KAR2 [YJL034W]) or (COX7 [YMR256C] and MCM5 [YLR274W]) or (COX6 [YHR051W] and AFG2 [YLR397C] and COX12 [YLR038C]) or (MCM4 [YPR019W] and COX7 [YMR256C]) or YND1 [YER005W] or YCF1 [YDR135C] or DED1 [YOR204W] or ENA2 [YDR039C] or DBP3 [YGL078C] or PCA1 [YBR295W] or ENA1 [YDR040C] or CHL1 [YPL008W] or FUN30 [YAL019W] or DBP8 [YHR169W] or YRF1-3 [YGR296W] or DBP1 [YPL119C] or HAS1 [YMR290C] or YLR419W or STE6 [YKL209C] or YRF1-2 [YER190W] or YIL177C or HMI1 [YOL095C] or YLL066C or PRP22 [YER013W] or ROK1 [YGL171W] or STH1 [YIL126W] or SPB4 [YFL002C] or VMA1 [YDL185W] or SPF1 [YEL031W] or SKI2 [YLR398C] or YRF1-5 [YLR467W] or PMA1 [YGL008C] or PMA2 [YPL036W] or PRP43 [YGL120C] or SSB1 [YDL229W] or DRS1 [YLL008W] or CDC48 [YDL126C] or RAD26 [YJR035W] or YJL225C or YRF1-4 [YLR466W] or YPR204W or CCC2 [YDR270W] or DNA2 [YHR164C] or ECM32 [YER176W] or RAD54 [YGL163C] or YRF1-7 [YPL283C] or PMR1 [YGL167C] or HCA4 [YJL033W] or YBT1 [YLL048C] or RRM3 [YHR031C] or YPK9 [YOR291W] or YLL067C or PIF1 [YML061C] or TIF1 [YKR059W] or YRF1-6 [YNL339C] or YRF1-1 [YDR545W] or SLH1 [YGR271W] or TIF2 [YJL138C] or DBP10 [YDL031W] or SSB2 [YNL209W] or YEL077C or SUV3 [YPL029W] or COQ6 [YGR255C] or YML133C or YRF1-8 [YOR396W] or SGS1 [YMR190C] or SUB2 [YDL084W] or DBP6 [YNR038W] or RRP3 [YHR065C] or DBP2 [YNL112W] or HCS1 [YKL017C] or MRH4 [YGL064C] or MSS116 [YDR194C] or ECM16 [YMR128W]

71. indole-3-acetate transport
   indole-3-acetate [cytoplasm] ⇌ indole-3-acetate [mitochondrion]
   Genes: (COX9 [YDL067C] and COX3 [Q0275] and COX12 [YLR038C] and COX13 [YGL191W] and COX2 [Q0250] and COX1 [Q0045] and COX4 [YGL187C]) or (QCR10 [YHR001W-A] and COX3 [Q0275] and COX2 [Q0250]) or (COX3 [Q0275] and COX12 [YLR038C] and COX2 [Q0250] and COX6 [YHR051W] and COX1 [Q0045]) or (COX9 [YDL067C] and COX3 [Q0275] and COX12 [YLR038C] and COX2 [Q0250] and COX8 [YLR395C]) or (COX9 [YDL067C] and COX3 [Q0275] and COX12 [YLR038C] and COX2 [Q0250] and COX7 [YMR256C]) or (COX5A [YNL052W] and COX9 [YDL067C] and COX3 [Q0275] and COX12 [YLR038C] and COX2 [Q0250]) or (DHH1 [YDL160C] and COX3 [Q0275]) or (SSL2 [YIL143C] and RAD3 [YER171W] and COX3 [Q0275] and COX7 [YMR256C]) or (MCM6 [YGL201C] and COX7 [YMR256C] and MCM2 [YBL023C]) or (MCM7 [YBR202W] and COX7 [YMR256C] and MCM2 [YBL023C]) or (DHR2 [YKL078W] and FAL1 [YDR021W]) or (RVB1 [YDR190C] and RVB2 [YPL235W] and SWR1 [YDR334W]) or (INO80 [YGL150C] and RVB1 [YDR190C]) or (COX7 [YMR256C] and MCM3 [YEL032W] and MCM2 [YBL023C]) or (SSL2 [YIL143C] and QCR10 [YHR001W-A] and RAD3 [YER171W]) or (DBP5 [YOR046C] and RAD3 [YER171W]) or (BRR2 [YER172C] and PRP28 [YDR243C]) or (COX6 [YHR051W] and COX9 [YDL067C] and COX12 [YLR038C]) or (COX1 [Q0045] and ATP2 [YJR121W]) or (LHS1 [YKL073W] and KAR2 [YJL034W]) or (COX7 [YMR256C] and MCM5 [YLR274W]) or (COX6 [YHR051W] and AFG2 [YLR397C] and COX12 [YLR038C]) or (MCM4 [YPR019W] and COX7 [YMR256C]) or YND1 [YER005W] or YCF1 [YDR135C] or DED1 [YOR204W] or ENA2 [YDR039C] or DBP3 [YGL078C] or PCA1 [YBR295W] or ENA1 [YDR040C] or CHL1 [YPL008W] or FUN30 [YAL019W] or DBP8 [YHR169W] or YRF1-3 [YGR296W] or DBP1 [YPL119C] or HAS1 [YMR290C] or YLR419W or STE6 [YKL209C] or YRF1-2 [YER190W] or YIL177C or HMI1 [YOL095C] or YLL066C or PRP22 [YER013W] or ROK1 [YGL171W] or STH1 [YIL126W] or SPB4 [YFL002C] or VMA1 [YDL185W] or SPF1 [YEL031W] or SKI2 [YLR398C] or YRF1-5 [YLR467W] or PMA1 [YGL008C] or PMA2 [YPL036W] or PRP43 [YGL120C] or SSB1 [YDL229W] or DRS1 [YLL008W] or CDC48 [YDL126C] or RAD26 [YJR035W] or YJL225C or YRF1-4 [YLR466W] or YPR204W or CCC2 [YDR270W] or DNA2 [YHR164C] or ECM32 [YER176W] or RAD54 [YGL163C] or YRF1-7 [YPL283C] or PMR1 [YGL167C] or HCA4 [YJL033W] or YBT1 [YLL048C] or RRM3 [YHR031C] or YPK9 [YOR291W] or YLL067C or PIF1 [YML061C] or TIF1 [YKR059W] or YRF1-6 [YNL339C] or YRF1-1 [YDR545W] or SLH1 [YGR271W] or TIF2 [YJL138C] or DBP10 [YDL031W] or SSB2 [YNL209W] or YEL077C or SUV3 [YPL029W] or COQ6 [YGR255C] or YML133C or YRF1-8 [YOR396W] or SGS1 [YMR190C] or SUB2 [YDL084W] or DBP6 [YNR038W] or RRP3 [YHR065C] or DBP2 [YNL112W] or HCS1 [YKL017C] or MRH4 [YGL064C] or MSS116 [YDR194C] or ECM16 [YMR128W]

72. isoamyl alcohol transport
   isoamylol [cytoplasm] ⇌ isoamylol [mitochondrion]
   Genes: (COX9 [YDL067C] and COX3 [Q0275] and COX12 [YLR038C] and COX13 [YGL191W] and COX2 [Q0250] and COX1 [Q0045] and COX4 [YGL187C]) or (QCR10 [YHR001W-A] and COX3 [Q0275] and COX2 [Q0250]) or (COX3 [Q0275] and COX12 [YLR038C] and COX2 [Q0250] and COX6 [YHR051W] and COX1 [Q0045]) or (COX9 [YDL067C] and COX3 [Q0275] and COX12 [YLR038C] and COX2 [Q0250] and COX8 [YLR395C]) or (COX9 [YDL067C] and COX3 [Q0275] and COX12 [YLR038C] and COX2 [Q0250] and COX7 [YMR256C]) or (COX5A [YNL052W] and COX9 [YDL067C] and COX3 [Q0275] and COX12 [YLR038C] and COX2 [Q0250]) or (DHH1 [YDL160C] and COX3 [Q0275]) or (SSL2 [YIL143C] and RAD3 [YER171W] and COX3 [Q0275] and COX7 [YMR256C]) or (MCM6 [YGL201C] and COX7 [YMR256C] and MCM2 [YBL023C]) or (MCM7 [YBR202W] and COX7 [YMR256C] and MCM2 [YBL023C]) or (DHR2 [YKL078W] and FAL1 [YDR021W]) or (RVB1 [YDR190C] and RVB2 [YPL235W] and SWR1 [YDR334W]) or (INO80 [YGL150C] and RVB1 [YDR190C]) or (COX7 [YMR256C] and MCM3 [YEL032W] and MCM2 [YBL023C]) or (SSL2 [YIL143C] and QCR10 [YHR001W-A] and RAD3 [YER171W]) or (DBP5 [YOR046C] and RAD3 [YER171W]) or (BRR2 [YER172C] and PRP28 [YDR243C]) or (COX6 [YHR051W] and COX9 [YDL067C] and COX12 [YLR038C]) or (COX1 [Q0045] and ATP2 [YJR121W]) or (LHS1 [YKL073W] and KAR2 [YJL034W]) or (COX7 [YMR256C] and MCM5 [YLR274W]) or (COX6 [YHR051W] and AFG2 [YLR397C] and COX12 [YLR038C]) or (MCM4 [YPR019W] and COX7 [YMR256C]) or YND1 [YER005W] or YCF1 [YDR135C] or DED1 [YOR204W] or ENA2 [YDR039C] or DBP3 [YGL078C] or PCA1 [YBR295W] or ENA1 [YDR040C] or CHL1 [YPL008W] or FUN30 [YAL019W] or DBP8 [YHR169W] or YRF1-3 [YGR296W] or DBP1 [YPL119C] or HAS1 [YMR290C] or YLR419W or STE6 [YKL209C] or YRF1-2 [YER190W] or YIL177C or HMI1 [YOL095C] or YLL066C or PRP22 [YER013W] or ROK1 [YGL171W] or STH1 [YIL126W] or SPB4 [YFL002C] or VMA1 [YDL185W] or SPF1 [YEL031W] or SKI2 [YLR398C] or YRF1-5 [YLR467W] or PMA1 [YGL008C] or PMA2 [YPL036W] or PRP43 [YGL120C] or SSB1 [YDL229W] or DRS1 [YLL008W] or CDC48 [YDL126C] or RAD26 [YJR035W] or YJL225C or YRF1-4 [YLR466W] or YPR204W or CCC2 [YDR270W] or DNA2 [YHR164C] or ECM32 [YER176W] or RAD54 [YGL163C] or YRF1-7 [YPL283C] or PMR1 [YGL167C] or HCA4 [YJL033W] or YBT1 [YLL048C] or RRM3 [YHR031C] or YPK9 [YOR291W] or YLL067C or PIF1 [YML061C] or TIF1 [YKR059W] or YRF1-6 [YNL339C] or YRF1-1 [YDR545W] or SLH1 [YGR271W] or TIF2 [YJL138C] or DBP10 [YDL031W] or SSB2 [YNL209W] or YEL077C or SUV3 [YPL029W] or COQ6 [YGR255C] or YML133C or YRF1-8 [YOR396W] or SGS1 [YMR190C] or SUB2 [YDL084W] or DBP6 [YNR038W] or RRP3 [YHR065C] or DBP2 [YNL112W] or HCS1 [YKL017C] or MRH4 [YGL064C] or MSS116 [YDR194C] or ECM16 [YMR128W]

73. isobutyl alcohol transport
   isobutanol [cytoplasm] ⇌ isobutanol [mitochondrion]
   Genes: (COX9 [YDL067C] and COX3 [Q0275] and COX12 [YLR038C] and COX13 [YGL191W] and COX2 [Q0250] and COX1 [Q0045] and COX4 [YGL187C]) or (QCR10 [YHR001W-A] and COX3 [Q0275] and COX2 [Q0250]) or (COX3 [Q0275] and COX12 [YLR038C] and COX2 [Q0250] and COX6 [YHR051W] and COX1 [Q0045]) or (COX9 [YDL067C] and COX3 [Q0275] and COX12 [YLR038C] and COX2 [Q0250] and COX8 [YLR395C]) or (COX9 [YDL067C] and COX3 [Q0275] and COX12 [YLR038C] and COX2 [Q0250] and COX7 [YMR256C]) or (COX5A [YNL052W] and COX9 [YDL067C] and COX3 [Q0275] and COX12 [YLR038C] and COX2 [Q0250]) or (DHH1 [YDL160C] and COX3 [Q0275]) or (SSL2 [YIL143C] and RAD3 [YER171W] and COX3 [Q0275] and COX7 [YMR256C]) or (MCM6 [YGL201C] and COX7 [YMR256C] and MCM2 [YBL023C]) or (MCM7 [YBR202W] and COX7 [YMR256C] and MCM2 [YBL023C]) or (DHR2 [YKL078W] and FAL1 [YDR021W]) or (RVB1 [YDR190C] and RVB2 [YPL235W] and SWR1 [YDR334W]) or (INO80 [YGL150C] and RVB1 [YDR190C]) or (COX7 [YMR256C] and MCM3 [YEL032W] and MCM2 [YBL023C]) or (SSL2 [YIL143C] and QCR10 [YHR001W-A] and RAD3 [YER171W]) or (DBP5 [YOR046C] and RAD3 [YER171W]) or (BRR2 [YER172C] and PRP28 [YDR243C]) or (COX6 [YHR051W] and COX9 [YDL067C] and COX12 [YLR038C]) or (COX1 [Q0045] and ATP2 [YJR121W]) or (LHS1 [YKL073W] and KAR2 [YJL034W]) or (COX7 [YMR256C] and MCM5 [YLR274W]) or (COX6 [YHR051W] and AFG2 [YLR397C] and COX12 [YLR038C]) or (MCM4 [YPR019W] and COX7 [YMR256C]) or YND1 [YER005W] or YCF1 [YDR135C] or DED1 [YOR204W] or ENA2 [YDR039C] or DBP3 [YGL078C] or PCA1 [YBR295W] or ENA1 [YDR040C] or CHL1 [YPL008W] or FUN30 [YAL019W] or DBP8 [YHR169W] or YRF1-3 [YGR296W] or DBP1 [YPL119C] or HAS1 [YMR290C] or YLR419W or STE6 [YKL209C] or YRF1-2 [YER190W] or YIL177C or HMI1 [YOL095C] or YLL066C or PRP22 [YER013W] or ROK1 [YGL171W] or STH1 [YIL126W] or SPB4 [YFL002C] or VMA1 [YDL185W] or SPF1 [YEL031W] or SKI2 [YLR398C] or YRF1-5 [YLR467W] or PMA1 [YGL008C] or PMA2 [YPL036W] or PRP43 [YGL120C] or SSB1 [YDL229W] or DRS1 [YLL008W] or CDC48 [YDL126C] or RAD26 [YJR035W] or YJL225C or YRF1-4 [YLR466W] or YPR204W or CCC2 [YDR270W] or DNA2 [YHR164C] or ECM32 [YER176W] or RAD54 [YGL163C] or YRF1-7 [YPL283C] or PMR1 [YGL167C] or HCA4 [YJL033W] or YBT1 [YLL048C] or RRM3 [YHR031C] or YPK9 [YOR291W] or YLL067C or PIF1 [YML061C] or TIF1 [YKR059W] or YRF1-6 [YNL339C] or YRF1-1 [YDR545W] or SLH1 [YGR271W] or TIF2 [YJL138C] or DBP10 [YDL031W] or SSB2 [YNL209W] or YEL077C or SUV3 [YPL029W] or COQ6 [YGR255C] or YML133C or YRF1-8 [YOR396W] or SGS1 [YMR190C] or SUB2 [YDL084W] or DBP6 [YNR038W] or RRP3 [YHR065C] or DBP2 [YNL112W] or HCS1 [YKL017C] or MRH4 [YGL064C] or MSS116 [YDR194C] or ECM16 [YMR128W]

74. L-alanine transport
   L-alanine [mitochondrion] → L-alanine [cytoplasm]
   Genes: (COX9 [YDL067C] and COX3 [Q0275] and COX12 [YLR038C] and COX13 [YGL191W] and COX2 [Q0250] and COX1 [Q0045] and COX4 [YGL187C]) or (QCR10 [YHR001W-A] and COX3 [Q0275] and COX2 [Q0250]) or (COX3 [Q0275] and COX12 [YLR038C] and COX2 [Q0250] and COX6 [YHR051W] and COX1 [Q0045]) or (COX9 [YDL067C] and COX3 [Q0275] and COX12 [YLR038C] and COX2 [Q0250] and COX8 [YLR395C]) or (COX9 [YDL067C] and COX3 [Q0275] and COX12 [YLR038C] and COX2 [Q0250] and COX7 [YMR256C]) or (COX5A [YNL052W] and COX9 [YDL067C] and COX3 [Q0275] and COX12 [YLR038C] and COX2 [Q0250]) or (DHH1 [YDL160C] and COX3 [Q0275]) or (SSL2 [YIL143C] and RAD3 [YER171W] and COX3 [Q0275] and COX7 [YMR256C]) or (MCM6 [YGL201C] and COX7 [YMR256C] and MCM2 [YBL023C]) or (MCM7 [YBR202W] and COX7 [YMR256C] and MCM2 [YBL023C]) or (DHR2 [YKL078W] and FAL1 [YDR021W]) or (RVB1 [YDR190C] and RVB2 [YPL235W] and SWR1 [YDR334W]) or (INO80 [YGL150C] and RVB1 [YDR190C]) or (COX7 [YMR256C] and MCM3 [YEL032W] and MCM2 [YBL023C]) or (SSL2 [YIL143C] and QCR10 [YHR001W-A] and RAD3 [YER171W]) or (DBP5 [YOR046C] and RAD3 [YER171W]) or (BRR2 [YER172C] and PRP28 [YDR243C]) or (COX6 [YHR051W] and COX9 [YDL067C] and COX12 [YLR038C]) or (COX1 [Q0045] and ATP2 [YJR121W]) or (LHS1 [YKL073W] and KAR2 [YJL034W]) or (COX7 [YMR256C] and MCM5 [YLR274W]) or (COX6 [YHR051W] and AFG2 [YLR397C] and COX12 [YLR038C]) or (MCM4 [YPR019W] and COX7 [YMR256C]) or YND1 [YER005W] or YCF1 [YDR135C] or DED1 [YOR204W] or ENA2 [YDR039C] or DBP3 [YGL078C] or PCA1 [YBR295W] or ENA1 [YDR040C] or CHL1 [YPL008W] or FUN30 [YAL019W] or DBP8 [YHR169W] or YRF1-3 [YGR296W] or DBP1 [YPL119C] or HAS1 [YMR290C] or YLR419W or STE6 [YKL209C] or YRF1-2 [YER190W] or YIL177C or HMI1 [YOL095C] or YLL066C or PRP22 [YER013W] or ROK1 [YGL171W] or STH1 [YIL126W] or SPB4 [YFL002C] or VMA1 [YDL185W] or SPF1 [YEL031W] or SKI2 [YLR398C] or YRF1-5 [YLR467W] or PMA1 [YGL008C] or PMA2 [YPL036W] or PRP43 [YGL120C] or SSB1 [YDL229W] or DRS1 [YLL008W] or CDC48 [YDL126C] or RAD26 [YJR035W] or YJL225C or YRF1-4 [YLR466W] or YPR204W or CCC2 [YDR270W] or DNA2 [YHR164C] or ECM32 [YER176W] or RAD54 [YGL163C] or YRF1-7 [YPL283C] or PMR1 [YGL167C] or HCA4 [YJL033W] or YBT1 [YLL048C] or RRM3 [YHR031C] or YPK9 [YOR291W] or YLL067C or PIF1 [YML061C] or TIF1 [YKR059W] or YRF1-6 [YNL339C] or YRF1-1 [YDR545W] or SLH1 [YGR271W] or TIF2 [YJL138C] or DBP10 [YDL031W] or SSB2 [YNL209W] or YEL077C or SUV3 [YPL029W] or COQ6 [YGR255C] or YML133C or YRF1-8 [YOR396W] or SGS1 [YMR190C] or SUB2 [YDL084W] or DBP6 [YNR038W] or RRP3 [YHR065C] or DBP2 [YNL112W] or HCS1 [YKL017C] or MRH4 [YGL064C] or MSS116 [YDR194C] or ECM16 [YMR128W]

75. L-carnitine transport
   (R)-carnitine [mitochondrion] → (R)-carnitine [cytoplasm]
   Genes: (COX9 [YDL067C] and COX3 [Q0275] and COX12 [YLR038C] and COX13 [YGL191W] and COX2 [Q0250] and COX1 [Q0045] and COX4 [YGL187C]) or (QCR10 [YHR001W-A] and COX3 [Q0275] and COX2 [Q0250]) or (COX3 [Q0275] and COX12 [YLR038C] and COX2 [Q0250] and COX6 [YHR051W] and COX1 [Q0045]) or (COX9 [YDL067C] and COX3 [Q0275] and COX12 [YLR038C] and COX2 [Q0250] and COX8 [YLR395C]) or (COX9 [YDL067C] and COX3 [Q0275] and COX12 [YLR038C] and COX2 [Q0250] and COX7 [YMR256C]) or (COX5A [YNL052W] and COX9 [YDL067C] and COX3 [Q0275] and COX12 [YLR038C] and COX2 [Q0250]) or (DHH1 [YDL160C] and COX3 [Q0275]) or (SSL2 [YIL143C] and RAD3 [YER171W] and COX3 [Q0275] and COX7 [YMR256C]) or (MCM6 [YGL201C] and COX7 [YMR256C] and MCM2 [YBL023C]) or (MCM7 [YBR202W] and COX7 [YMR256C] and MCM2 [YBL023C]) or (DHR2 [YKL078W] and FAL1 [YDR021W]) or (RVB1 [YDR190C] and RVB2 [YPL235W] and SWR1 [YDR334W]) or (INO80 [YGL150C] and RVB1 [YDR190C]) or (COX7 [YMR256C] and MCM3 [YEL032W] and MCM2 [YBL023C]) or (SSL2 [YIL143C] and QCR10 [YHR001W-A] and RAD3 [YER171W]) or (DBP5 [YOR046C] and RAD3 [YER171W]) or (BRR2 [YER172C] and PRP28 [YDR243C]) or (COX6 [YHR051W] and COX9 [YDL067C] and COX12 [YLR038C]) or (COX1 [Q0045] and ATP2 [YJR121W]) or (LHS1 [YKL073W] and KAR2 [YJL034W]) or (COX7 [YMR256C] and MCM5 [YLR274W]) or (COX6 [YHR051W] and AFG2 [YLR397C] and COX12 [YLR038C]) or (MCM4 [YPR019W] and COX7 [YMR256C]) or YND1 [YER005W] or YCF1 [YDR135C] or DED1 [YOR204W] or ENA2 [YDR039C] or DBP3 [YGL078C] or PCA1 [YBR295W] or ENA1 [YDR040C] or CHL1 [YPL008W] or FUN30 [YAL019W] or DBP8 [YHR169W] or YRF1-3 [YGR296W] or DBP1 [YPL119C] or HAS1 [YMR290C] or YLR419W or STE6 [YKL209C] or YRF1-2 [YER190W] or YIL177C or HMI1 [YOL095C] or YLL066C or PRP22 [YER013W] or ROK1 [YGL171W] or STH1 [YIL126W] or SPB4 [YFL002C] or VMA1 [YDL185W] or SPF1 [YEL031W] or SKI2 [YLR398C] or YRF1-5 [YLR467W] or PMA1 [YGL008C] or PMA2 [YPL036W] or PRP43 [YGL120C] or SSB1 [YDL229W] or DRS1 [YLL008W] or CDC48 [YDL126C] or RAD26 [YJR035W] or YJL225C or YRF1-4 [YLR466W] or YPR204W or CCC2 [YDR270W] or DNA2 [YHR164C] or ECM32 [YER176W] or RAD54 [YGL163C] or YRF1-7 [YPL283C] or PMR1 [YGL167C] or HCA4 [YJL033W] or YBT1 [YLL048C] or RRM3 [YHR031C] or YPK9 [YOR291W] or YLL067C or PIF1 [YML061C] or TIF1 [YKR059W] or YRF1-6 [YNL339C] or YRF1-1 [YDR545W] or SLH1 [YGR271W] or TIF2 [YJL138C] or DBP10 [YDL031W] or SSB2 [YNL209W] or YEL077C or SUV3 [YPL029W] or COQ6 [YGR255C] or YML133C or YRF1-8 [YOR396W] or SGS1 [YMR190C] or SUB2 [YDL084W] or DBP6 [YNR038W] or RRP3 [YHR065C] or DBP2 [YNL112W] or HCS1 [YKL017C] or MRH4 [YGL064C] or MSS116 [YDR194C] or ECM16 [YMR128W]

76. L-erythro-4-hydroxyglutamate transport
   erythro-4-hydroxy-L-glutamic acid [cytoplasm] ⇌ erythro-4-hydroxy-L-glutamic acid [mitochondrion]
   Genes: (COX9 [YDL067C] and COX3 [Q0275] and COX12 [YLR038C] and COX13 [YGL191W] and COX2 [Q0250] and COX1 [Q0045] and COX4 [YGL187C]) or (QCR10 [YHR001W-A] and COX3 [Q0275] and COX2 [Q0250]) or (COX3 [Q0275] and COX12 [YLR038C] and COX2 [Q0250] and COX6 [YHR051W] and COX1 [Q0045]) or (COX9 [YDL067C] and COX3 [Q0275] and COX12 [YLR038C] and COX2 [Q0250] and COX8 [YLR395C]) or (COX9 [YDL067C] and COX3 [Q0275] and COX12 [YLR038C] and COX2 [Q0250] and COX7 [YMR256C]) or (COX5A [YNL052W] and COX9 [YDL067C] and COX3 [Q0275] and COX12 [YLR038C] and COX2 [Q0250]) or (DHH1 [YDL160C] and COX3 [Q0275]) or (SSL2 [YIL143C] and RAD3 [YER171W] and COX3 [Q0275] and COX7 [YMR256C]) or (MCM6 [YGL201C] and COX7 [YMR256C] and MCM2 [YBL023C]) or (MCM7 [YBR202W] and COX7 [YMR256C] and MCM2 [YBL023C]) or (DHR2 [YKL078W] and FAL1 [YDR021W]) or (RVB1 [YDR190C] and RVB2 [YPL235W] and SWR1 [YDR334W]) or (INO80 [YGL150C] and RVB1 [YDR190C]) or (COX7 [YMR256C] and MCM3 [YEL032W] and MCM2 [YBL023C]) or (SSL2 [YIL143C] and QCR10 [YHR001W-A] and RAD3 [YER171W]) or (DBP5 [YOR046C] and RAD3 [YER171W]) or (BRR2 [YER172C] and PRP28 [YDR243C]) or (COX6 [YHR051W] and COX9 [YDL067C] and COX12 [YLR038C]) or (COX1 [Q0045] and ATP2 [YJR121W]) or (LHS1 [YKL073W] and KAR2 [YJL034W]) or (COX7 [YMR256C] and MCM5 [YLR274W]) or (COX6 [YHR051W] and AFG2 [YLR397C] and COX12 [YLR038C]) or (MCM4 [YPR019W] and COX7 [YMR256C]) or YND1 [YER005W] or YCF1 [YDR135C] or DED1 [YOR204W] or ENA2 [YDR039C] or DBP3 [YGL078C] or PCA1 [YBR295W] or ENA1 [YDR040C] or CHL1 [YPL008W] or FUN30 [YAL019W] or DBP8 [YHR169W] or YRF1-3 [YGR296W] or DBP1 [YPL119C] or HAS1 [YMR290C] or YLR419W or STE6 [YKL209C] or YRF1-2 [YER190W] or YIL177C or HMI1 [YOL095C] or YLL066C or PRP22 [YER013W] or ROK1 [YGL171W] or STH1 [YIL126W] or SPB4 [YFL002C] or VMA1 [YDL185W] or SPF1 [YEL031W] or SKI2 [YLR398C] or YRF1-5 [YLR467W] or PMA1 [YGL008C] or PMA2 [YPL036W] or PRP43 [YGL120C] or SSB1 [YDL229W] or DRS1 [YLL008W] or CDC48 [YDL126C] or RAD26 [YJR035W] or YJL225C or YRF1-4 [YLR466W] or YPR204W or CCC2 [YDR270W] or DNA2 [YHR164C] or ECM32 [YER176W] or RAD54 [YGL163C] or YRF1-7 [YPL283C] or PMR1 [YGL167C] or HCA4 [YJL033W] or YBT1 [YLL048C] or RRM3 [YHR031C] or YPK9 [YOR291W] or YLL067C or PIF1 [YML061C] or TIF1 [YKR059W] or YRF1-6 [YNL339C] or YRF1-1 [YDR545W] or SLH1 [YGR271W] or TIF2 [YJL138C] or DBP10 [YDL031W] or SSB2 [YNL209W] or YEL077C or SUV3 [YPL029W] or COQ6 [YGR255C] or YML133C or YRF1-8 [YOR396W] or SGS1 [YMR190C] or SUB2 [YDL084W] or DBP6 [YNR038W] or RRP3 [YHR065C] or DBP2 [YNL112W] or HCS1 [YKL017C] or MRH4 [YGL064C] or MSS116 [YDR194C] or ECM16 [YMR128W]

77. L-isoleucine transport
   L-isoleucine [mitochondrion] → L-isoleucine [cytoplasm]
   Genes: (COX9 [YDL067C] and COX3 [Q0275] and COX12 [YLR038C] and COX13 [YGL191W] and COX2 [Q0250] and COX1 [Q0045] and COX4 [YGL187C]) or (QCR10 [YHR001W-A] and COX3 [Q0275] and COX2 [Q0250]) or (COX3 [Q0275] and COX12 [YLR038C] and COX2 [Q0250] and COX6 [YHR051W] and COX1 [Q0045]) or (COX9 [YDL067C] and COX3 [Q0275] and COX12 [YLR038C] and COX2 [Q0250] and COX8 [YLR395C]) or (COX9 [YDL067C] and COX3 [Q0275] and COX12 [YLR038C] and COX2 [Q0250] and COX7 [YMR256C]) or (COX5A [YNL052W] and COX9 [YDL067C] and COX3 [Q0275] and COX12 [YLR038C] and COX2 [Q0250]) or (DHH1 [YDL160C] and COX3 [Q0275]) or (SSL2 [YIL143C] and RAD3 [YER171W] and COX3 [Q0275] and COX7 [YMR256C]) or (MCM6 [YGL201C] and COX7 [YMR256C] and MCM2 [YBL023C]) or (MCM7 [YBR202W] and COX7 [YMR256C] and MCM2 [YBL023C]) or (DHR2 [YKL078W] and FAL1 [YDR021W]) or (RVB1 [YDR190C] and RVB2 [YPL235W] and SWR1 [YDR334W]) or (INO80 [YGL150C] and RVB1 [YDR190C]) or (COX7 [YMR256C] and MCM3 [YEL032W] and MCM2 [YBL023C]) or (SSL2 [YIL143C] and QCR10 [YHR001W-A] and RAD3 [YER171W]) or (DBP5 [YOR046C] and RAD3 [YER171W]) or (BRR2 [YER172C] and PRP28 [YDR243C]) or (COX6 [YHR051W] and COX9 [YDL067C] and COX12 [YLR038C]) or (COX1 [Q0045] and ATP2 [YJR121W]) or (LHS1 [YKL073W] and KAR2 [YJL034W]) or (COX7 [YMR256C] and MCM5 [YLR274W]) or (COX6 [YHR051W] and AFG2 [YLR397C] and COX12 [YLR038C]) or (MCM4 [YPR019W] and COX7 [YMR256C]) or YND1 [YER005W] or YCF1 [YDR135C] or DED1 [YOR204W] or ENA2 [YDR039C] or DBP3 [YGL078C] or PCA1 [YBR295W] or ENA1 [YDR040C] or CHL1 [YPL008W] or FUN30 [YAL019W] or DBP8 [YHR169W] or YRF1-3 [YGR296W] or DBP1 [YPL119C] or HAS1 [YMR290C] or YLR419W or STE6 [YKL209C] or YRF1-2 [YER190W] or YIL177C or HMI1 [YOL095C] or YLL066C or PRP22 [YER013W] or ROK1 [YGL171W] or STH1 [YIL126W] or SPB4 [YFL002C] or VMA1 [YDL185W] or SPF1 [YEL031W] or SKI2 [YLR398C] or YRF1-5 [YLR467W] or PMA1 [YGL008C] or PMA2 [YPL036W] or PRP43 [YGL120C] or SSB1 [YDL229W] or DRS1 [YLL008W] or CDC48 [YDL126C] or RAD26 [YJR035W] or YJL225C or YRF1-4 [YLR466W] or YPR204W or CCC2 [YDR270W] or DNA2 [YHR164C] or ECM32 [YER176W] or RAD54 [YGL163C] or YRF1-7 [YPL283C] or PMR1 [YGL167C] or HCA4 [YJL033W] or YBT1 [YLL048C] or RRM3 [YHR031C] or YPK9 [YOR291W] or YLL067C or PIF1 [YML061C] or TIF1 [YKR059W] or YRF1-6 [YNL339C] or YRF1-1 [YDR545W] or SLH1 [YGR271W] or TIF2 [YJL138C] or DBP10 [YDL031W] or SSB2 [YNL209W] or YEL077C or SUV3 [YPL029W] or COQ6 [YGR255C] or YML133C or YRF1-8 [YOR396W] or SGS1 [YMR190C] or SUB2 [YDL084W] or DBP6 [YNR038W] or RRP3 [YHR065C] or DBP2 [YNL112W] or HCS1 [YKL017C] or MRH4 [YGL064C] or MSS116 [YDR194C] or ECM16 [YMR128W]

78. L-proline transport
   L-proline [cytoplasm] ⇌ L-proline [mitochondrion]
   Genes: (COX9 [YDL067C] and COX3 [Q0275] and COX12 [YLR038C] and COX13 [YGL191W] and COX2 [Q0250] and COX1 [Q0045] and COX4 [YGL187C]) or (QCR10 [YHR001W-A] and COX3 [Q0275] and COX2 [Q0250]) or (COX3 [Q0275] and COX12 [YLR038C] and COX2 [Q0250] and COX6 [YHR051W] and COX1 [Q0045]) or (COX9 [YDL067C] and COX3 [Q0275] and COX12 [YLR038C] and COX2 [Q0250] and COX8 [YLR395C]) or (COX9 [YDL067C] and COX3 [Q0275] and COX12 [YLR038C] and COX2 [Q0250] and COX7 [YMR256C]) or (COX5A [YNL052W] and COX9 [YDL067C] and COX3 [Q0275] and COX12 [YLR038C] and COX2 [Q0250]) or (DHH1 [YDL160C] and COX3 [Q0275]) or (SSL2 [YIL143C] and RAD3 [YER171W] and COX3 [Q0275] and COX7 [YMR256C]) or (MCM6 [YGL201C] and COX7 [YMR256C] and MCM2 [YBL023C]) or (MCM7 [YBR202W] and COX7 [YMR256C] and MCM2 [YBL023C]) or (DHR2 [YKL078W] and FAL1 [YDR021W]) or (RVB1 [YDR190C] and RVB2 [YPL235W] and SWR1 [YDR334W]) or (INO80 [YGL150C] and RVB1 [YDR190C]) or (COX7 [YMR256C] and MCM3 [YEL032W] and MCM2 [YBL023C]) or (SSL2 [YIL143C] and QCR10 [YHR001W-A] and RAD3 [YER171W]) or (DBP5 [YOR046C] and RAD3 [YER171W]) or (BRR2 [YER172C] and PRP28 [YDR243C]) or (COX6 [YHR051W] and COX9 [YDL067C] and COX12 [YLR038C]) or (COX1 [Q0045] and ATP2 [YJR121W]) or (LHS1 [YKL073W] and KAR2 [YJL034W]) or (COX7 [YMR256C] and MCM5 [YLR274W]) or (COX6 [YHR051W] and AFG2 [YLR397C] and COX12 [YLR038C]) or (MCM4 [YPR019W] and COX7 [YMR256C]) or YND1 [YER005W] or YCF1 [YDR135C] or DED1 [YOR204W] or ENA2 [YDR039C] or DBP3 [YGL078C] or PCA1 [YBR295W] or ENA1 [YDR040C] or CHL1 [YPL008W] or FUN30 [YAL019W] or DBP8 [YHR169W] or YRF1-3 [YGR296W] or DBP1 [YPL119C] or HAS1 [YMR290C] or YLR419W or STE6 [YKL209C] or YRF1-2 [YER190W] or YIL177C or HMI1 [YOL095C] or YLL066C or PRP22 [YER013W] or ROK1 [YGL171W] or STH1 [YIL126W] or SPB4 [YFL002C] or VMA1 [YDL185W] or SPF1 [YEL031W] or SKI2 [YLR398C] or YRF1-5 [YLR467W] or PMA1 [YGL008C] or PMA2 [YPL036W] or PRP43 [YGL120C] or SSB1 [YDL229W] or DRS1 [YLL008W] or CDC48 [YDL126C] or RAD26 [YJR035W] or YJL225C or YRF1-4 [YLR466W] or YPR204W or CCC2 [YDR270W] or DNA2 [YHR164C] or ECM32 [YER176W] or RAD54 [YGL163C] or YRF1-7 [YPL283C] or PMR1 [YGL167C] or HCA4 [YJL033W] or YBT1 [YLL048C] or RRM3 [YHR031C] or YPK9 [YOR291W] or YLL067C or PIF1 [YML061C] or TIF1 [YKR059W] or YRF1-6 [YNL339C] or YRF1-1 [YDR545W] or SLH1 [YGR271W] or TIF2 [YJL138C] or DBP10 [YDL031W] or SSB2 [YNL209W] or YEL077C or SUV3 [YPL029W] or COQ6 [YGR255C] or YML133C or YRF1-8 [YOR396W] or SGS1 [YMR190C] or SUB2 [YDL084W] or DBP6 [YNR038W] or RRP3 [YHR065C] or DBP2 [YNL112W] or HCS1 [YKL017C] or MRH4 [YGL064C] or MSS116 [YDR194C] or ECM16 [YMR128W]

79. lysine transport
   L-lysine [cytoplasm] → L-lysine [mitochondrion]
   Genes: (COX9 [YDL067C] and COX3 [Q0275] and COX12 [YLR038C] and COX13 [YGL191W] and COX2 [Q0250] and COX1 [Q0045] and COX4 [YGL187C]) or (QCR10 [YHR001W-A] and COX3 [Q0275] and COX2 [Q0250]) or (COX3 [Q0275] and COX12 [YLR038C] and COX2 [Q0250] and COX6 [YHR051W] and COX1 [Q0045]) or (COX9 [YDL067C] and COX3 [Q0275] and COX12 [YLR038C] and COX2 [Q0250] and COX8 [YLR395C]) or (COX9 [YDL067C] and COX3 [Q0275] and COX12 [YLR038C] and COX2 [Q0250] and COX7 [YMR256C]) or (COX5A [YNL052W] and COX9 [YDL067C] and COX3 [Q0275] and COX12 [YLR038C] and COX2 [Q0250]) or (DHH1 [YDL160C] and COX3 [Q0275]) or (SSL2 [YIL143C] and RAD3 [YER171W] and COX3 [Q0275] and COX7 [YMR256C]) or (MCM6 [YGL201C] and COX7 [YMR256C] and MCM2 [YBL023C]) or (MCM7 [YBR202W] and COX7 [YMR256C] and MCM2 [YBL023C]) or (DHR2 [YKL078W] and FAL1 [YDR021W]) or (RVB1 [YDR190C] and RVB2 [YPL235W] and SWR1 [YDR334W]) or (INO80 [YGL150C] and RVB1 [YDR190C]) or (COX7 [YMR256C] and MCM3 [YEL032W] and MCM2 [YBL023C]) or (SSL2 [YIL143C] and QCR10 [YHR001W-A] and RAD3 [YER171W]) or (DBP5 [YOR046C] and RAD3 [YER171W]) or (BRR2 [YER172C] and PRP28 [YDR243C]) or (COX6 [YHR051W] and COX9 [YDL067C] and COX12 [YLR038C]) or (COX1 [Q0045] and ATP2 [YJR121W]) or (LHS1 [YKL073W] and KAR2 [YJL034W]) or (COX7 [YMR256C] and MCM5 [YLR274W]) or (COX6 [YHR051W] and AFG2 [YLR397C] and COX12 [YLR038C]) or (MCM4 [YPR019W] and COX7 [YMR256C]) or YND1 [YER005W] or YCF1 [YDR135C] or DED1 [YOR204W] or ENA2 [YDR039C] or DBP3 [YGL078C] or PCA1 [YBR295W] or ENA1 [YDR040C] or CHL1 [YPL008W] or FUN30 [YAL019W] or DBP8 [YHR169W] or YRF1-3 [YGR296W] or DBP1 [YPL119C] or HAS1 [YMR290C] or YLR419W or STE6 [YKL209C] or YRF1-2 [YER190W] or YIL177C or HMI1 [YOL095C] or YLL066C or PRP22 [YER013W] or ROK1 [YGL171W] or STH1 [YIL126W] or SPB4 [YFL002C] or VMA1 [YDL185W] or SPF1 [YEL031W] or SKI2 [YLR398C] or YRF1-5 [YLR467W] or PMA1 [YGL008C] or PMA2 [YPL036W] or PRP43 [YGL120C] or SSB1 [YDL229W] or DRS1 [YLL008W] or CDC48 [YDL126C] or RAD26 [YJR035W] or YJL225C or YRF1-4 [YLR466W] or YPR204W or CCC2 [YDR270W] or DNA2 [YHR164C] or ECM32 [YER176W] or RAD54 [YGL163C] or YRF1-7 [YPL283C] or PMR1 [YGL167C] or HCA4 [YJL033W] or YBT1 [YLL048C] or RRM3 [YHR031C] or YPK9 [YOR291W] or YLL067C or PIF1 [YML061C] or TIF1 [YKR059W] or YRF1-6 [YNL339C] or YRF1-1 [YDR545W] or SLH1 [YGR271W] or TIF2 [YJL138C] or DBP10 [YDL031W] or SSB2 [YNL209W] or YEL077C or SUV3 [YPL029W] or COQ6 [YGR255C] or YML133C or YRF1-8 [YOR396W] or SGS1 [YMR190C] or SUB2 [YDL084W] or DBP6 [YNR038W] or RRP3 [YHR065C] or DBP2 [YNL112W] or HCS1 [YKL017C] or MRH4 [YGL064C] or MSS116 [YDR194C] or ECM16 [YMR128W]

80. methionine transport
   L-methionine [mitochondrion] → L-methionine [cytoplasm]
   Genes: (COX9 [YDL067C] and COX3 [Q0275] and COX12 [YLR038C] and COX13 [YGL191W] and COX2 [Q0250] and COX1 [Q0045] and COX4 [YGL187C]) or (QCR10 [YHR001W-A] and COX3 [Q0275] and COX2 [Q0250]) or (COX3 [Q0275] and COX12 [YLR038C] and COX2 [Q0250] and COX6 [YHR051W] and COX1 [Q0045]) or (COX9 [YDL067C] and COX3 [Q0275] and COX12 [YLR038C] and COX2 [Q0250] and COX8 [YLR395C]) or (COX9 [YDL067C] and COX3 [Q0275] and COX12 [YLR038C] and COX2 [Q0250] and COX7 [YMR256C]) or (COX5A [YNL052W] and COX9 [YDL067C] and COX3 [Q0275] and COX12 [YLR038C] and COX2 [Q0250]) or (DHH1 [YDL160C] and COX3 [Q0275]) or (SSL2 [YIL143C] and RAD3 [YER171W] and COX3 [Q0275] and COX7 [YMR256C]) or (MCM6 [YGL201C] and COX7 [YMR256C] and MCM2 [YBL023C]) or (MCM7 [YBR202W] and COX7 [YMR256C] and MCM2 [YBL023C]) or (DHR2 [YKL078W] and FAL1 [YDR021W]) or (RVB1 [YDR190C] and RVB2 [YPL235W] and SWR1 [YDR334W]) or (INO80 [YGL150C] and RVB1 [YDR190C]) or (COX7 [YMR256C] and MCM3 [YEL032W] and MCM2 [YBL023C]) or (SSL2 [YIL143C] and QCR10 [YHR001W-A] and RAD3 [YER171W]) or (DBP5 [YOR046C] and RAD3 [YER171W]) or (BRR2 [YER172C] and PRP28 [YDR243C]) or (COX6 [YHR051W] and COX9 [YDL067C] and COX12 [YLR038C]) or (COX1 [Q0045] and ATP2 [YJR121W]) or (LHS1 [YKL073W] and KAR2 [YJL034W]) or (COX7 [YMR256C] and MCM5 [YLR274W]) or (COX6 [YHR051W] and AFG2 [YLR397C] and COX12 [YLR038C]) or (MCM4 [YPR019W] and COX7 [YMR256C]) or YND1 [YER005W] or YCF1 [YDR135C] or DED1 [YOR204W] or ENA2 [YDR039C] or DBP3 [YGL078C] or PCA1 [YBR295W] or ENA1 [YDR040C] or CHL1 [YPL008W] or FUN30 [YAL019W] or DBP8 [YHR169W] or YRF1-3 [YGR296W] or DBP1 [YPL119C] or HAS1 [YMR290C] or YLR419W or STE6 [YKL209C] or YRF1-2 [YER190W] or YIL177C or HMI1 [YOL095C] or YLL066C or PRP22 [YER013W] or ROK1 [YGL171W] or STH1 [YIL126W] or SPB4 [YFL002C] or VMA1 [YDL185W] or SPF1 [YEL031W] or SKI2 [YLR398C] or YRF1-5 [YLR467W] or PMA1 [YGL008C] or PMA2 [YPL036W] or PRP43 [YGL120C] or SSB1 [YDL229W] or DRS1 [YLL008W] or CDC48 [YDL126C] or RAD26 [YJR035W] or YJL225C or YRF1-4 [YLR466W] or YPR204W or CCC2 [YDR270W] or DNA2 [YHR164C] or ECM32 [YER176W] or RAD54 [YGL163C] or YRF1-7 [YPL283C] or PMR1 [YGL167C] or HCA4 [YJL033W] or YBT1 [YLL048C] or RRM3 [YHR031C] or YPK9 [YOR291W] or YLL067C or PIF1 [YML061C] or TIF1 [YKR059W] or YRF1-6 [YNL339C] or YRF1-1 [YDR545W] or SLH1 [YGR271W] or TIF2 [YJL138C] or DBP10 [YDL031W] or SSB2 [YNL209W] or YEL077C or SUV3 [YPL029W] or COQ6 [YGR255C] or YML133C or YRF1-8 [YOR396W] or SGS1 [YMR190C] or SUB2 [YDL084W] or DBP6 [YNR038W] or RRP3 [YHR065C] or DBP2 [YNL112W] or HCS1 [YKL017C] or MRH4 [YGL064C] or MSS116 [YDR194C] or ECM16 [YMR128W]

81. NH3 transport
   ammonium [cytoplasm] ⇌ ammonium [mitochondrion]
   Genes: (COX9 [YDL067C] and COX3 [Q0275] and COX12 [YLR038C] and COX13 [YGL191W] and COX2 [Q0250] and COX1 [Q0045] and COX4 [YGL187C]) or (QCR10 [YHR001W-A] and COX3 [Q0275] and COX2 [Q0250]) or (COX3 [Q0275] and COX12 [YLR038C] and COX2 [Q0250] and COX6 [YHR051W] and COX1 [Q0045]) or (COX9 [YDL067C] and COX3 [Q0275] and COX12 [YLR038C] and COX2 [Q0250] and COX8 [YLR395C]) or (COX9 [YDL067C] and COX3 [Q0275] and COX12 [YLR038C] and COX2 [Q0250] and COX7 [YMR256C]) or (COX5A [YNL052W] and COX9 [YDL067C] and COX3 [Q0275] and COX12 [YLR038C] and COX2 [Q0250]) or (DHH1 [YDL160C] and COX3 [Q0275]) or (SSL2 [YIL143C] and RAD3 [YER171W] and COX3 [Q0275] and COX7 [YMR256C]) or (MCM6 [YGL201C] and COX7 [YMR256C] and MCM2 [YBL023C]) or (MCM7 [YBR202W] and COX7 [YMR256C] and MCM2 [YBL023C]) or (DHR2 [YKL078W] and FAL1 [YDR021W]) or (RVB1 [YDR190C] and RVB2 [YPL235W] and SWR1 [YDR334W]) or (INO80 [YGL150C] and RVB1 [YDR190C]) or (COX7 [YMR256C] and MCM3 [YEL032W] and MCM2 [YBL023C]) or (SSL2 [YIL143C] and QCR10 [YHR001W-A] and RAD3 [YER171W]) or (DBP5 [YOR046C] and RAD3 [YER171W]) or (BRR2 [YER172C] and PRP28 [YDR243C]) or (COX6 [YHR051W] and COX9 [YDL067C] and COX12 [YLR038C]) or (COX1 [Q0045] and ATP2 [YJR121W]) or (LHS1 [YKL073W] and KAR2 [YJL034W]) or (COX7 [YMR256C] and MCM5 [YLR274W]) or (COX6 [YHR051W] and AFG2 [YLR397C] and COX12 [YLR038C]) or (MCM4 [YPR019W] and COX7 [YMR256C]) or YND1 [YER005W] or YCF1 [YDR135C] or DED1 [YOR204W] or ENA2 [YDR039C] or DBP3 [YGL078C] or PCA1 [YBR295W] or ENA1 [YDR040C] or CHL1 [YPL008W] or FUN30 [YAL019W] or DBP8 [YHR169W] or YRF1-3 [YGR296W] or DBP1 [YPL119C] or HAS1 [YMR290C] or YLR419W or STE6 [YKL209C] or YRF1-2 [YER190W] or YIL177C or HMI1 [YOL095C] or YLL066C or PRP22 [YER013W] or ROK1 [YGL171W] or STH1 [YIL126W] or SPB4 [YFL002C] or VMA1 [YDL185W] or SPF1 [YEL031W] or SKI2 [YLR398C] or YRF1-5 [YLR467W] or PMA1 [YGL008C] or PMA2 [YPL036W] or PRP43 [YGL120C] or SSB1 [YDL229W] or DRS1 [YLL008W] or CDC48 [YDL126C] or RAD26 [YJR035W] or YJL225C or YRF1-4 [YLR466W] or YPR204W or CCC2 [YDR270W] or DNA2 [YHR164C] or ECM32 [YER176W] or RAD54 [YGL163C] or YRF1-7 [YPL283C] or PMR1 [YGL167C] or HCA4 [YJL033W] or YBT1 [YLL048C] or RRM3 [YHR031C] or YPK9 [YOR291W] or YLL067C or PIF1 [YML061C] or TIF1 [YKR059W] or YRF1-6 [YNL339C] or YRF1-1 [YDR545W] or SLH1 [YGR271W] or TIF2 [YJL138C] or DBP10 [YDL031W] or SSB2 [YNL209W] or YEL077C or SUV3 [YPL029W] or COQ6 [YGR255C] or YML133C or YRF1-8 [YOR396W] or SGS1 [YMR190C] or SUB2 [YDL084W] or DBP6 [YNR038W] or RRP3 [YHR065C] or DBP2 [YNL112W] or HCS1 [YKL017C] or MRH4 [YGL064C] or MSS116 [YDR194C] or ECM16 [YMR128W]

82. O-acetylcarnintine transport into mitochondria
   O-acetylcarnitine [cytoplasm] → O-acetylcarnitine [mitochondrion]
   Genes: (COX9 [YDL067C] and COX3 [Q0275] and COX12 [YLR038C] and COX13 [YGL191W] and COX2 [Q0250] and COX1 [Q0045] and COX4 [YGL187C]) or (QCR10 [YHR001W-A] and COX3 [Q0275] and COX2 [Q0250]) or (COX3 [Q0275] and COX12 [YLR038C] and COX2 [Q0250] and COX6 [YHR051W] and COX1 [Q0045]) or (COX9 [YDL067C] and COX3 [Q0275] and COX12 [YLR038C] and COX2 [Q0250] and COX8 [YLR395C]) or (COX9 [YDL067C] and COX3 [Q0275] and COX12 [YLR038C] and COX2 [Q0250] and COX7 [YMR256C]) or (COX5A [YNL052W] and COX9 [YDL067C] and COX3 [Q0275] and COX12 [YLR038C] and COX2 [Q0250]) or (DHH1 [YDL160C] and COX3 [Q0275]) or (SSL2 [YIL143C] and RAD3 [YER171W] and COX3 [Q0275] and COX7 [YMR256C]) or (MCM6 [YGL201C] and COX7 [YMR256C] and MCM2 [YBL023C]) or (MCM7 [YBR202W] and COX7 [YMR256C] and MCM2 [YBL023C]) or (DHR2 [YKL078W] and FAL1 [YDR021W]) or (RVB1 [YDR190C] and RVB2 [YPL235W] and SWR1 [YDR334W]) or (INO80 [YGL150C] and RVB1 [YDR190C]) or (COX7 [YMR256C] and MCM3 [YEL032W] and MCM2 [YBL023C]) or (SSL2 [YIL143C] and QCR10 [YHR001W-A] and RAD3 [YER171W]) or (DBP5 [YOR046C] and RAD3 [YER171W]) or (BRR2 [YER172C] and PRP28 [YDR243C]) or (COX6 [YHR051W] and COX9 [YDL067C] and COX12 [YLR038C]) or (COX1 [Q0045] and ATP2 [YJR121W]) or (LHS1 [YKL073W] and KAR2 [YJL034W]) or (COX7 [YMR256C] and MCM5 [YLR274W]) or (COX6 [YHR051W] and AFG2 [YLR397C] and COX12 [YLR038C]) or (MCM4 [YPR019W] and COX7 [YMR256C]) or YND1 [YER005W] or YCF1 [YDR135C] or DED1 [YOR204W] or ENA2 [YDR039C] or DBP3 [YGL078C] or PCA1 [YBR295W] or ENA1 [YDR040C] or CHL1 [YPL008W] or FUN30 [YAL019W] or DBP8 [YHR169W] or YRF1-3 [YGR296W] or DBP1 [YPL119C] or HAS1 [YMR290C] or YLR419W or STE6 [YKL209C] or YRF1-2 [YER190W] or YIL177C or HMI1 [YOL095C] or YLL066C or PRP22 [YER013W] or ROK1 [YGL171W] or STH1 [YIL126W] or SPB4 [YFL002C] or VMA1 [YDL185W] or SPF1 [YEL031W] or SKI2 [YLR398C] or YRF1-5 [YLR467W] or PMA1 [YGL008C] or PMA2 [YPL036W] or PRP43 [YGL120C] or SSB1 [YDL229W] or DRS1 [YLL008W] or CDC48 [YDL126C] or RAD26 [YJR035W] or YJL225C or YRF1-4 [YLR466W] or YPR204W or CCC2 [YDR270W] or DNA2 [YHR164C] or ECM32 [YER176W] or RAD54 [YGL163C] or YRF1-7 [YPL283C] or PMR1 [YGL167C] or HCA4 [YJL033W] or YBT1 [YLL048C] or RRM3 [YHR031C] or YPK9 [YOR291W] or YLL067C or PIF1 [YML061C] or TIF1 [YKR059W] or YRF1-6 [YNL339C] or YRF1-1 [YDR545W] or SLH1 [YGR271W] or TIF2 [YJL138C] or DBP10 [YDL031W] or SSB2 [YNL209W] or YEL077C or SUV3 [YPL029W] or COQ6 [YGR255C] or YML133C or YRF1-8 [YOR396W] or SGS1 [YMR190C] or SUB2 [YDL084W] or DBP6 [YNR038W] or RRP3 [YHR065C] or DBP2 [YNL112W] or HCS1 [YKL017C] or MRH4 [YGL064C] or MSS116 [YDR194C] or ECM16 [YMR128W]

Subsystem: Transport [c, m]